Achromobacter xylosoxidans PCF1_G1418 (cristalzucsd/Achromobacter_xylosoxidans): Valine, leucine and isoleucine degradation
Organism: Achromobacter xylosoxidans
3 reactions and 7 genes.
The model file names no subsystems; reactions are grouped by the subsystem or pathway that their identifiers have in BiGG, VMH, KEGG or MetaCyc, so a group may be only a fragment of its pathway.

1. Methylcrotonoyl-CoA carboxylase (MCCC), EC 6.4.1.4
   ATP + Bicarbonate + 3-Methylbut-2-enoyl-CoA => H+ + ADP + Phosphate + 3-Methylglutaconyl-CoA  (cytoplasm)
   Genes: fig|222.450.peg.1599 and fig|222.450.peg.1598

2. Methylglutaconyl-CoA hydratase (MGCH), EC 4.2.1.18
   H2O + 3-Methylglutaconyl-CoA <=> Hydroxymethylglutaryl CoA  (cytoplasm)
   Genes: fig|222.450.peg.5279 or fig|222.450.peg.2930

3. 2-oxoisovalerate dehydrogenase (acylating; 4-methyl-2-oxopentaoate) (OIVD1r), EC 1.2.1, 1.2.1.25
   NAD+ + 4-Methyl-2-oxopentanoate + CoA <=> NADH + CO2 + Isovaleryl-CoA  (cytoplasm)
   Genes: fig|222.450.peg.5126 and fig|222.450.peg.5125 and fig|222.450.peg.5128 and fig|222.450.peg.5126

Genes: fig|222.450.peg.1599, fig|222.450.peg.1598, fig|222.450.peg.5279, fig|222.450.peg.2930, fig|222.450.peg.5126, fig|222.450.peg.5125, fig|222.450.peg.5128